# Cardiolipin Biosynthesis CL(18:1(11Z)/20:4(5Z,8Z,11Z,14Z)/22:6(4Z,7Z,10Z,13Z,16Z,19Z)/22:6(4Z,7Z,10Z,13Z,16Z,19Z)) (SMP0078954, PW079970)

Organism: Bos taurus
Category: Metabolic

## Steps
1. NADH + Dihydroxyacetone phosphate + Hydrogen Ion => NAD + Glycerol 3-phosphate; catalysed by Glycerol-3-phosphate dehydrogenase [NAD(+)], cytoplasmic (GPD1)
2. Glycerol 3-phosphate + cis-Vaccenoyl-CoA => Coenzyme A + LPA(18:1(11Z)/0:0); catalysed by Dihydroxyacetone phosphate acyltransferase (GNPAT)
3. Arachidonyl-CoA + LPA(18:1(11Z)/0:0) => Coenzyme A + PA(18:1(11Z)/20:4(5Z,8Z,11Z,14Z)); catalysed by 1-acyl-sn-glycerol-3-phosphate acyltransferase delta (AGPAT4)
4. Transport: PA(18:1(11Z)/20:4(5Z,8Z,11Z,14Z)) [Mitochondrial Outer Membrane] => PA(18:1(11Z)/20:4(5Z,8Z,11Z,14Z)) [Mitochondrial Inner Membrane]
5. Cytidine triphosphate + PA(18:1(11Z)/20:4(5Z,8Z,11Z,14Z)) => CDP-DG(18:1(11Z)/20:4(5Z,8Z,11Z,14Z)) + Pyrophosphate; catalysed by Phosphatidate cytidylyltransferase 2 (CDS2); EC 2.7.7.41
6. CDP-DG(18:1(11Z)/20:4(5Z,8Z,11Z,14Z)) + Glycerol 3-phosphate => Cytidine monophosphate + PGP(18:1(11Z)/20:4(5Z,8Z,11Z,14Z)); catalysed by CDP-diacylglycerol--glycerol-3-phosphate 3-phosphatidyltransferase, mitochondrial (PGS1); EC 2.7.8.5
7. Water + PGP(18:1(11Z)/20:4(5Z,8Z,11Z,14Z)) => PG(18:1(11Z)/20:4(5Z,8Z,11Z,14Z)) + Phosphate; catalysed by Protein tyrosine phosphatase, mitochondrial 1 (PTPMT1)
8. PG(18:1(11Z)/20:4(5Z,8Z,11Z,14Z)) + CDP-DG(22:6(4Z,7Z,10Z,13Z,16Z,19Z)/22:6(4Z,7Z,10Z,13Z,16Z,19Z)) => Cytidine monophosphate + CL(18:1(11Z)/20:4(5Z,8Z,11Z,14Z)/22:6(4Z,7Z,10Z,13Z,16Z,19Z)/22:6(4Z,7Z,10Z,13Z,16Z,19Z)); catalysed by CRLS1 protein (CRLS1)

## Linked pathways
Glycolysis via Dihydroxyacetone phosphate

## Proteins
Glycerol-3-phosphate dehydrogenase [NAD(+)], cytoplasmic (GPD1, Q5EA88); Phosphatidate cytidylyltransferase 2 (CDS2, A0JNC1); Dihydroxyacetone phosphate acyltransferase (GNPAT, A4IF87); CDP-diacylglycerol--glycerol-3-phosphate 3-phosphatidyltransferase, mitochondrial (PGS1, Q2KJ28); CRLS1 protein (CRLS1, A5PJS7); Protein tyrosine phosphatase, mitochondrial 1 (PTPMT1, Q2NKZ7); 1-acyl-sn-glycerol-3-phosphate acyltransferase delta (AGPAT4, Q5E9R2)

## Metabolites
Arachidonyl-CoA; CDP-DG(18:1(11Z)/20:4(5Z,8Z,11Z,14Z)); CDP-DG(22:6(4Z,7Z,10Z,13Z,16Z,19Z)/22:6(4Z,7Z,10Z,13Z,16Z,19Z)); CL(18:1(11Z)/20:4(5Z,8Z,11Z,14Z)/22:6(4Z,7Z,10Z,13Z,16Z,19Z)/22:6(4Z,7Z,10Z,13Z,16Z,19Z)); Coenzyme A; Cytidine monophosphate; Cytidine triphosphate; Dihydroxyacetone phosphate; Glycerol 3-phosphate; Hydrogen Ion; LPA(18:1(11Z)/0:0); NAD; NADH; PA(18:1(11Z)/20:4(5Z,8Z,11Z,14Z)); PG(18:1(11Z)/20:4(5Z,8Z,11Z,14Z)); PGP(18:1(11Z)/20:4(5Z,8Z,11Z,14Z)); Phosphate; Pyrophosphate; Water; cis-Vaccenoyl-CoA

## Description
Cardiolipin (CL) is an important component of the inner mitochondrial membrane where it constitutes about 20% of the total lipid composition. It is essential for the optimal function of numerous enzymes that are involved in mitochondrial energy metabolism. (Wikipedia) Cardiolipin biosynthesis occurs mainly in the mitochondria, but there also exists an alternative synthesis route for CDP-diacylglycerol that takes place in the endoplasmic reticulum. This second route may supplement this pathway. All membrane-localized enzymes are coloured dark green in the image. First, dihydroxyacetone phosphate (or glycerone phosphate) from glycolysis is used by the cytosolic enzyme glycerol-3-phosphate dehydrogenase [NAD(+)] to synthesize sn-glycerol 3-phosphate. Second, the mitochondrial outer membrane enzyme glycerol-3-phosphate acyltransferase esterifies an acyl-group to the sn-1 position of sn-glycerol 3-phosphate to form 1-acyl-sn-glycerol 3-phosphate (lysophosphatidic acid or LPA). Third, the enzyme 1-acyl-sn-glycerol-3-phosphate acyltransferase converts LPA into phosphatidic acid (PA or 1,2-diacyl-sn-glycerol 3-phosphate) by esterifying an acyl-group to the sn-2 position of the glycerol backbone. PA is then transferred to the inner mitochondrial membrane to continue cardiolipin synthesis. Fourth, magnesium-dependent phosphatidate cytidylyltransferase catalyzes the conversion of PA into CDP-diacylglycerol. Fifth, CDP-diacylglycerol--glycerol-3-phosphate 3-phosphatidyltransferase synthesizes phosphatidylglycerophosphate (PGP). Sixth, phosphatidylglycerophosphatase and protein-tyrosine phosphatase dephosphorylates PGP to form phosphatidylglycerol (PG). Last, cardiolipin synthase catalyzes the synthesis of cardiolipin by transferring a phosphatidyl group from a second CDP-diacylglycerol to PG. It requires a divalent metal cation cofactor.